A KEGG organism pathway
Organism: Bifidobacterium pseudocatenulatum (Prokaryotes > Bacteria > Actinomycetota > Bifidobacterium)
Projected from a reference pathway through KEGG orthologs, so not all of it need apply to this organism.

## Reaction sequence 1
1. Pyruvate => (S)-2-Acetolactate. (S)-2-Acetolactate + CO2 <=> 2 Pyruvate (R00226, EC 2.2.1.6). Catalysed by acetolactate synthase I/II/III large subunit: BBPC_0227; acetolactate synthase I/III small subunit: BBPC_0226.
2. (S)-2-Acetolactate <=> 3-Hydroxy-3-methyl-2-oxobutanoic acid (R05071, EC 1.1.1.86). Catalysed by ketol-acid reductoisomerase: BBPC_0074, BBPC_0075.
3. 3-Hydroxy-3-methyl-2-oxobutanoic acid => (R)-2,3-Dihydroxy-3-methylbutanoate. (R)-2,3-Dihydroxy-3-methylbutanoate + NADP+ <=> 3-Hydroxy-3-methyl-2-oxobutanoic acid + NADPH + H+ (R04440, EC 1.1.1.86). Catalysed by ketol-acid reductoisomerase: BBPC_0074, BBPC_0075.
- Alternative to steps 2-3: (S)-2-Acetolactate => (R)-2,3-Dihydroxy-3-methylbutanoate. (R)-2,3-Dihydroxy-3-methylbutanoate + NADP+ <=> (S)-2-Acetolactate + NADPH + H+ (R04439, EC 1.1.1.86). Catalysed by ketol-acid reductoisomerase: BBPC_0074, BBPC_0075.
4. (R)-2,3-Dihydroxy-3-methylbutanoate => 3-Methyl-2-oxobutanoic acid. (R)-2,3-Dihydroxy-3-methylbutanoate <=> 3-Methyl-2-oxobutanoic acid + H2O (R04441, EC 4.2.1.9). Catalysed by dihydroxy-acid dehydratase: BBPC_0592.
5. 3-Methyl-2-oxobutanoic acid <=> L-Valine. L-Valine + 2-Oxoglutarate <=> 3-Methyl-2-oxobutanoic acid + L-Glutamate (R01214, EC 2.6.1.42). Catalysed by branched-chain amino acid aminotransferase: BBPC_0842.
6. New starting compound: 2-Oxobutanoate => (S)-2-Aceto-2-hydroxybutanoate. Pyruvate + 2-Oxobutanoate <=> (S)-2-Aceto-2-hydroxybutanoate + CO2 (R08648, EC 2.2.1.6). Catalysed by acetolactate synthase I/II/III large subunit: BBPC_0227; acetolactate synthase I/III small subunit: BBPC_0226.
7. (S)-2-Aceto-2-hydroxybutanoate <=> (R)-3-Hydroxy-3-methyl-2-oxopentanoate (R05069, EC 1.1.1.86). Catalysed by ketol-acid reductoisomerase: BBPC_0074, BBPC_0075.
8. (R)-3-Hydroxy-3-methyl-2-oxopentanoate => (R)-2,3-Dihydroxy-3-methylpentanoate. (R)-2,3-Dihydroxy-3-methylpentanoate + NADP+ <=> (R)-3-Hydroxy-3-methyl-2-oxopentanoate + NADPH + H+ (R05068, EC 1.1.1.86). Catalysed by ketol-acid reductoisomerase: BBPC_0074, BBPC_0075.
9. (R)-2,3-Dihydroxy-3-methylpentanoate => (S)-3-Methyl-2-oxopentanoic acid. (R)-2,3-Dihydroxy-3-methylpentanoate <=> (S)-3-Methyl-2-oxopentanoic acid + H2O (R05070, EC 4.2.1.9). Catalysed by dihydroxy-acid dehydratase: BBPC_0592.
10. (S)-3-Methyl-2-oxopentanoic acid <=> L-Isoleucine. L-Isoleucine + 2-Oxoglutarate <=> (S)-3-Methyl-2-oxopentanoic acid + L-Glutamate (R02199, EC 2.6.1.42). Catalysed by branched-chain amino acid aminotransferase: BBPC_0842.

## Reaction sequence 2
1. Oxaloacetate + Acetyl-CoA => Citrate. Citrate + CoA <=> Acetyl-CoA + H2O + Oxaloacetate (R00351, EC 2.3.3.1). Catalysed by citrate synthase: BBPC_0495.
2. Citrate => Isocitrate. Citrate <=> cis-Aconitate + H2O (R01325, EC 4.2.1.3). Catalysed by aconitate hydratase: BBPC_1221. Then: Isocitrate <=> cis-Aconitate + H2O (R01900, EC 4.2.1.3). Catalysed by aconitate hydratase: BBPC_1221. Alternatively: Citrate <=> Isocitrate (R01324, EC 4.2.1.3). Catalysed by aconitate hydratase: BBPC_1221.
3. Isocitrate => 2-Oxoglutarate. Isocitrate + NADP+ <=> Oxalosuccinate + NADPH + H+ (R01899, EC 1.1.1.42). Catalysed by isocitrate dehydrogenase: BBPC_0884. Then: Oxalosuccinate <=> 2-Oxoglutarate + CO2 (R00268, EC 1.1.1.42). Catalysed by isocitrate dehydrogenase: BBPC_0884. Alternatively: Isocitrate + NADP+ <=> 2-Oxoglutarate + CO2 + NADPH + H+ (R00267, EC 1.1.1.42). Catalysed by isocitrate dehydrogenase: BBPC_0884.

## Reaction sequence 3
1. L-Glutamate => N-Acetyl-L-glutamate. Acetyl-CoA + L-Glutamate <=> CoA + N-Acetyl-L-glutamate (R00259, EC 2.3.1.1). Catalysed by glutamate N-acetyltransferase / amino-acid N-acetyltransferase: BBPC_1042; N-acetylglutamate synthase: BBPC_1763.
2. N-Acetyl-L-glutamate => N-Acetyl-L-glutamate 5-phosphate. ATP + N-Acetyl-L-glutamate <=> ADP + N-Acetyl-L-glutamate 5-phosphate (R02649, EC 2.7.2.8). Catalysed by acetylglutamate kinase: BBPC_1041.
3. N-Acetyl-L-glutamate 5-phosphate => N-Acetyl-L-glutamate 5-semialdehyde. N-Acetyl-L-glutamate 5-semialdehyde + Orthophosphate + NADP+ <=> N-Acetyl-L-glutamate 5-phosphate + NADPH + H+ (R03443, EC 1.2.1.38). Catalysed by N-acetyl-gamma-glutamyl-phosphate reductase: BBPC_1043.
4. N-Acetyl-L-glutamate 5-semialdehyde => N-Acetylornithine. N-Acetylornithine + 2-Oxoglutarate <=> N-Acetyl-L-glutamate 5-semialdehyde + L-Glutamate (R02283, EC 2.6.1.11). Catalysed by acetylornithine/N-succinyldiaminopimelate aminotransferase: BBPC_1040.
5. N-Acetylornithine => L-Ornithine. N-Acetylornithine + L-Glutamate <=> L-Ornithine + N-Acetyl-L-glutamate (R02282, EC 2.3.1.35). Catalysed by glutamate N-acetyltransferase / amino-acid N-acetyltransferase: BBPC_1042.

## Reaction sequence 4
1. 3-Methyl-2-oxobutanoic acid + Acetyl-CoA => alpha-Isopropylmalate. alpha-Isopropylmalate + CoA <=> Acetyl-CoA + 3-Methyl-2-oxobutanoic acid + H2O (R01213, EC 2.3.3.13). Catalysed by 2-isopropylmalate synthase: BBPC_0155.
2. alpha-Isopropylmalate => (2R,3S)-3-Isopropylmalate. alpha-Isopropylmalate <=> 2-Isopropylmaleate + H2O (R03968, EC 4.2.1.33). Catalysed by 3-isopropylmalate/(R)-2-methylmalate dehydratase large subunit: BBPC_0188; 3-isopropylmalate/(R)-2-methylmalate dehydratase small subunit: BBPC_0189. Then: (2R,3S)-3-Isopropylmalate <=> 2-Isopropylmaleate + H2O (R04001, EC 4.2.1.33). Catalysed by 3-isopropylmalate/(R)-2-methylmalate dehydratase large subunit: BBPC_0188; 3-isopropylmalate/(R)-2-methylmalate dehydratase small subunit: BBPC_0189.
3. (2R,3S)-3-Isopropylmalate => 4-Methyl-2-oxopentanoate. (2R,3S)-3-Isopropylmalate + NAD+ <=> (2S)-2-Isopropyl-3-oxosuccinate + NADH + H+ (R04426, EC 1.1.1.85). Catalysed by 3-isopropylmalate dehydrogenase: BBPC_1469. Then: 4-Methyl-2-oxopentanoate + CO2 <=> (2S)-2-Isopropyl-3-oxosuccinate (R01652). Non-enzymatic.

## Reaction sequence 5 (genes listed for only part of it)
1. Pyruvate => (R)-2-Methylmalate. Reaction R07399. No gene is listed for this step.
2. (R)-2-Methylmalate => 2-Methylmaleate. (R)-2-Methylmalate <=> 2-Methylmaleate + H2O (R03896, EC 4.2.1.35). Catalysed by 3-isopropylmalate/(R)-2-methylmalate dehydratase large subunit: BBPC_0188; 3-isopropylmalate/(R)-2-methylmalate dehydratase small subunit: BBPC_0189.
3. 2-Methylmaleate => D-erythro-3-Methylmalate. 2-Methylmaleate + H2O <=> D-erythro-3-Methylmalate (R03898, EC 4.2.1.35). Catalysed by 3-isopropylmalate/(R)-2-methylmalate dehydratase large subunit: BBPC_0188; 3-isopropylmalate/(R)-2-methylmalate dehydratase small subunit: BBPC_0189.
4. D-erythro-3-Methylmalate => 2-Oxobutanoate. 2-Oxobutanoate + CO2 + NADH + H+ <=> D-erythro-3-Methylmalate + NAD+ (R00994, EC 1.1.1.85). Catalysed by 3-isopropylmalate dehydrogenase: BBPC_1469.

## Further reactions
- L-Aspartate => 4-Phospho-L-aspartate. ATP + L-Aspartate <=> ADP + 4-Phospho-L-aspartate (R00480, EC 2.7.2.4). Catalysed by aspartate kinase: BBPC_0149.
- 4-Phospho-L-aspartate => L-Aspartate 4-semialdehyde. L-Aspartate 4-semialdehyde + Orthophosphate + NADP+ <=> 4-Phospho-L-aspartate + NADPH + H+ (R02291, EC 1.2.1.11). Catalysed by aspartate-semialdehyde dehydrogenase: BBPC_0151.
- 2-Oxoglutarate <=> L-Glutamate. L-Alanine + 2-Oxoglutarate <=> Pyruvate + L-Glutamate (R00258, EC 2.6.1.2). Catalysed by alanine-synthesizing transaminase: BBPC_0939.
- Links 2-Oxoglutarate + L-Phenylalanine and L-Glutamate + Phenylpyruvate. L-Phenylalanine + 2-Oxoglutarate <=> Phenylpyruvate + L-Glutamate (R00694, EC 2.6.1.1). Catalysed by aspartate aminotransferase: BBPC_0257; aspartate aminotransferase: BBPC_0206.
- Links 2-Oxoglutarate + L-Tyrosine and L-Glutamate + 3-(4-Hydroxyphenyl)pyruvate. L-Tyrosine + 2-Oxoglutarate <=> 3-(4-Hydroxyphenyl)pyruvate + L-Glutamate (R00734, EC 2.6.1.1). Catalysed by aspartate aminotransferase: BBPC_0257; aspartate aminotransferase: BBPC_0206.
- 2-Oxoglutarate => Succinyl-CoA. 2-Oxoglutarate + CoA + NAD+ <=> Succinyl-CoA + CO2 + NADH + H+ (R08549, EC 1.2.1.105). Catalysed by dihydrolipoyl dehydrogenase: BBPC_1057.
- 2-Oxoadipate => Glutaryl-CoA. 2-Oxoadipate + CoA + NAD+ <=> Glutaryl-CoA + CO2 + NADH + H+ (R01933, EC 1.2.1.-). Catalysed by dihydrolipoyl dehydrogenase: BBPC_1057.
- Pyruvate => Acetyl-CoA. Pyruvate + CoA + NAD+ <=> Acetyl-CoA + CO2 + NADH + H+ (R00209, EC 1.2.1.104). Catalysed by dihydrolipoyl dehydrogenase: BBPC_1057.
- 3-Methyl-2-oxobutanoic acid => 2-Methylpropanoyl-CoA. 3-Methyl-2-oxobutanoic acid + CoA + NAD+ <=> 2-Methylpropanoyl-CoA + CO2 + NADH + H+ (R01210, EC 1.2.1.25). Catalysed by dihydrolipoyl dehydrogenase: BBPC_1057.
- 2-Oxobutanoate <=> (S)-2-Aminobutanoate. (S)-2-Aminobutanoate + 2-Oxoglutarate <=> 2-Oxobutanoate + L-Glutamate (R10991, EC 2.6.1.42). Catalysed by branched-chain amino acid aminotransferase: BBPC_0842.
- (S)-3-Methyl-2-oxopentanoic acid => (S)-2-Methylbutanoyl-CoA. (S)-3-Methyl-2-oxopentanoic acid + CoA + NAD+ <=> (S)-2-Methylbutanoyl-CoA + CO2 + NADH + H+ (R03171, EC 1.2.1.25). Catalysed by dihydrolipoyl dehydrogenase: BBPC_1057.
- Oxaloacetate <=> L-Aspartate. L-Aspartate + 2-Oxoglutarate <=> Oxaloacetate + L-Glutamate (R00355, EC 2.6.1.1). Catalysed by aspartate aminotransferase: BBPC_0257; aspartate aminotransferase: BBPC_0206.
- alpha-Isopropylmalate => (2R,3S)-3-Isopropylmalate. (2R,3S)-3-Isopropylmalate <=> alpha-Isopropylmalate (R10170, EC 4.2.1.33). Catalysed by 3-isopropylmalate/(R)-2-methylmalate dehydratase large subunit: BBPC_0188; 3-isopropylmalate/(R)-2-methylmalate dehydratase small subunit: BBPC_0189.
- (2R,3S)-3-Isopropylmalate => 4-Methyl-2-oxopentanoate. (2R,3S)-3-Isopropylmalate + NAD+ <=> 4-Methyl-2-oxopentanoate + CO2 + NADH + H+ (R10052, EC 1.1.1.85). Catalysed by 3-isopropylmalate dehydrogenase: BBPC_1469.
- 4-Methyl-2-oxopentanoate <=> L-Leucine. L-Leucine + 2-Oxoglutarate <=> 4-Methyl-2-oxopentanoate + L-Glutamate (R01090, EC 2.6.1.42). Catalysed by branched-chain amino acid aminotransferase: BBPC_0842.
- 4-Methyl-2-oxopentanoate => 3-Methylbutanoyl-CoA. 4-Methyl-2-oxopentanoate + CoA + NAD+ <=> 3-Methylbutanoyl-CoA + CO2 + NADH + H+ (R01651, EC 1.2.1.25). Catalysed by dihydrolipoyl dehydrogenase: BBPC_1057.
- 2-(2'-Methylthio)ethylmalic acid <=> 3-(2'-Methylthio)ethylmalic acid (R08620, EC 4.2.1.170). Catalysed by 3-isopropylmalate/(R)-2-methylmalate dehydratase large subunit: BBPC_0188.
- Links 2-Oxo-5-methylthiopentanoic acid and Homomethionine. 2-Oxo-5-methylthiopentanoic acid + L-Amino acid <=> Homomethionine + 2-Oxo acid (R08622, EC 2.6.1.-). Catalysed by branched-chain amino acid aminotransferase: BBPC_0842.
- 2-(3'-Methylthio)propylmalic acid <=> 3-(3'-Methylthio)propylmalic acid (R08624, EC 4.2.1.170). Catalysed by 3-isopropylmalate/(R)-2-methylmalate dehydratase large subunit: BBPC_0188.
- Links 2-Oxo-6-methylthiohexanoic acid and Dihomomethionine. 2-Oxo-6-methylthiohexanoic acid + L-Amino acid <=> Dihomomethionine + 2-Oxo acid (R08626, EC 2.6.1.-). Catalysed by branched-chain amino acid aminotransferase: BBPC_0842.
- 2-(4'-Methylthio)butylmalic acid <=> 3-(4'-Methylthio)butylmalic acid (R08628, EC 4.2.1.170). Catalysed by 3-isopropylmalate/(R)-2-methylmalate dehydratase large subunit: BBPC_0188.
- 2-(5'-Methylthio)pentylmalic acid <=> 3-(5'-Methylthio)pentylmalic acid (R08634, EC 4.2.1.170). Catalysed by 3-isopropylmalate/(R)-2-methylmalate dehydratase large subunit: BBPC_0188.
- 2-(6'-Methylthio)hexylmalic acid <=> 3-(6'-Methylthio)hexylmalic acid (R08641, EC 4.2.1.170). Catalysed by 3-isopropylmalate/(R)-2-methylmalate dehydratase large subunit: BBPC_0188.
- 2-(7'-Methylthio)heptylmalic acid <=> 3-(7'-Methylthio)heptylmalic acid (R08645, EC 4.2.1.170). Catalysed by 3-isopropylmalate/(R)-2-methylmalate dehydratase large subunit: BBPC_0188.

This pathway is 2-Oxocarboxylic acid metabolism - Bifidobacterium pseudocatenulatum.
KEGG pathway bpsc01210
Class: Pathway map

## Modules complete in this genome
- Valine/isoleucine biosynthesis, pyruvate => valine / 2-oxobutanoate => isoleucine (M00019)
- Ornithine biosynthesis, glutamate => ornithine (M00028)
- Citrate cycle, first carbon oxidation, oxaloacetate => 2-oxoglutarate (M00010)
- Leucine biosynthesis, 2-oxoisovalerate => 2-oxoisocaproate (M00432)
